A KEGG organism pathway
Organism: Olea europaea var. sylvestris (wild olive) (Eukaryotes > Plants > Eudicots > Olive family)
The steps and any description are KEGG's general ones. This genome's genes are matched to them by orthology.

Reaction sequence 1
Step 1: Pyruvate => (S)-2-Acetolactate. (S)-2-Acetolactate + CO2 <=> 2 Pyruvate (R00226, EC 2.2.1.6). Catalysed by acetolactate synthase I/II/III large subunit: 111373931, 111378188; acetolactate synthase I/III small subunit: 111384494, 111393569.
Step 2: (S)-2-Acetolactate <=> 3-Hydroxy-3-methyl-2-oxobutanoic acid (R05071, EC 1.1.1.86). Catalysed by ketol-acid reductoisomerase: 111383656.
Step 3: 3-Hydroxy-3-methyl-2-oxobutanoic acid => (R)-2,3-Dihydroxy-3-methylbutanoate. (R)-2,3-Dihydroxy-3-methylbutanoate + NADP+ <=> 3-Hydroxy-3-methyl-2-oxobutanoic acid + NADPH + H+ (R04440, EC 1.1.1.86). Catalysed by ketol-acid reductoisomerase: 111383656.
Alternative to steps 2-3: (S)-2-Acetolactate => (R)-2,3-Dihydroxy-3-methylbutanoate. (R)-2,3-Dihydroxy-3-methylbutanoate + NADP+ <=> (S)-2-Acetolactate + NADPH + H+ (R04439, EC 1.1.1.86). Catalysed by ketol-acid reductoisomerase: 111383656.
Step 4: (R)-2,3-Dihydroxy-3-methylbutanoate => 3-Methyl-2-oxobutanoic acid. (R)-2,3-Dihydroxy-3-methylbutanoate <=> 3-Methyl-2-oxobutanoic acid + H2O (R04441, EC 4.2.1.9). Catalysed by dihydroxy-acid dehydratase: 111379435.
Step 5: 3-Methyl-2-oxobutanoic acid <=> L-Valine. L-Valine + 2-Oxoglutarate <=> 3-Methyl-2-oxobutanoic acid + L-Glutamate (R01214, EC 2.6.1.42). Catalysed by branched-chain amino acid aminotransferase: 111367271, 111389017, 111401023, 111401025, 111410850.
Step 6: New starting compound: 2-Oxobutanoate => (S)-2-Aceto-2-hydroxybutanoate. Pyruvate + 2-Oxobutanoate <=> (S)-2-Aceto-2-hydroxybutanoate + CO2 (R08648, EC 2.2.1.6). Catalysed by acetolactate synthase I/II/III large subunit: 111373931, 111378188; acetolactate synthase I/III small subunit: 111384494, 111393569.
Step 7: (S)-2-Aceto-2-hydroxybutanoate <=> (R)-3-Hydroxy-3-methyl-2-oxopentanoate (R05069, EC 1.1.1.86). Catalysed by ketol-acid reductoisomerase: 111383656.
Step 8: (R)-3-Hydroxy-3-methyl-2-oxopentanoate => (R)-2,3-Dihydroxy-3-methylpentanoate. (R)-2,3-Dihydroxy-3-methylpentanoate + NADP+ <=> (R)-3-Hydroxy-3-methyl-2-oxopentanoate + NADPH + H+ (R05068, EC 1.1.1.86). Catalysed by ketol-acid reductoisomerase: 111383656.
Step 9: (R)-2,3-Dihydroxy-3-methylpentanoate => (S)-3-Methyl-2-oxopentanoic acid. (R)-2,3-Dihydroxy-3-methylpentanoate <=> (S)-3-Methyl-2-oxopentanoic acid + H2O (R05070, EC 4.2.1.9). Catalysed by dihydroxy-acid dehydratase: 111379435.
Step 10: (S)-3-Methyl-2-oxopentanoic acid <=> L-Isoleucine. L-Isoleucine + 2-Oxoglutarate <=> (S)-3-Methyl-2-oxopentanoic acid + L-Glutamate (R02199, EC 2.6.1.42). Catalysed by branched-chain amino acid aminotransferase: 111367271, 111389017, 111401023, 111401025, 111410850.

Reaction sequence 2
Step 1: Oxaloacetate + Acetyl-CoA => Citrate. Citrate + CoA <=> Acetyl-CoA + H2O + Oxaloacetate (R00351, EC 2.3.3.1). Catalysed by citrate synthase: 111370954, 111380935, 111383696, 111386916, 111402344.
Step 2: Citrate => Isocitrate. Citrate <=> cis-Aconitate + H2O (R01325, EC 4.2.1.3). Catalysed by aconitate hydratase: 111371419, 111395672. Then: Isocitrate <=> cis-Aconitate + H2O (R01900, EC 4.2.1.3). Catalysed by aconitate hydratase: 111371419, 111395672. Alternatively: Citrate <=> Isocitrate (R01324, EC 4.2.1.3). Catalysed by aconitate hydratase: 111371419, 111395672.
Step 3: Isocitrate => 2-Oxoglutarate. Isocitrate + NADP+ <=> Oxalosuccinate + NADPH + H+ (R01899, EC 1.1.1.42). Catalysed by isocitrate dehydrogenase: 111375278, 111379667, 111386299. Then: Oxalosuccinate <=> 2-Oxoglutarate + CO2 (R00268, EC 1.1.1.42). Catalysed by isocitrate dehydrogenase: 111375278, 111379667, 111386299. Alternatively: Isocitrate + NADP+ <=> 2-Oxoglutarate + CO2 + NADPH + H+ (R00267, EC 1.1.1.42). Catalysed by isocitrate dehydrogenase: 111375278, 111379667, 111386299. Alternatively: Isocitrate + NAD+ <=> 2-Oxoglutarate + CO2 + NADH + H+ (R00709, EC 1.1.1.41). Catalysed by isocitrate dehydrogenase (NAD+): 111379282, 111381901, 111399926, 111402008.

Reaction sequence 3
Step 1: L-Glutamate => N-Acetyl-L-glutamate. Acetyl-CoA + L-Glutamate <=> CoA + N-Acetyl-L-glutamate (R00259, EC 2.3.1.1). Catalysed by glutamate N-acetyltransferase / amino-acid N-acetyltransferase: 111403143; amino-acid N-acetyltransferase: 111367258, 111377876, 111402143.
Step 2: N-Acetyl-L-glutamate => N-Acetyl-L-glutamate 5-phosphate. ATP + N-Acetyl-L-glutamate <=> ADP + N-Acetyl-L-glutamate 5-phosphate (R02649, EC 2.7.2.8). Catalysed by acetylglutamate kinase: 111378342, 111406179.
Step 3: N-Acetyl-L-glutamate 5-phosphate => N-Acetyl-L-glutamate 5-semialdehyde. N-Acetyl-L-glutamate 5-semialdehyde + Orthophosphate + NADP+ <=> N-Acetyl-L-glutamate 5-phosphate + NADPH + H+ (R03443, EC 1.2.1.38). Catalysed by N-acetyl-gamma-glutamyl-phosphate reductase: 111394550.
Step 4: N-Acetyl-L-glutamate 5-semialdehyde => N-Acetylornithine. N-Acetylornithine + 2-Oxoglutarate <=> N-Acetyl-L-glutamate 5-semialdehyde + L-Glutamate (R02283, EC 2.6.1.11). Catalysed by acetylornithine aminotransferase: 111365302, 111382433.
Step 5: N-Acetylornithine => L-Ornithine. N-Acetylornithine + H2O <=> Acetate + L-Ornithine (R00669, EC 3.5.1.14, 3.5.1.16). Catalysed by acetylornithine deacetylase: 111374496; aminoacylase: 111393386. Alternatively: N-Acetylornithine + L-Glutamate <=> L-Ornithine + N-Acetyl-L-glutamate (R02282, EC 2.3.1.35). Catalysed by glutamate N-acetyltransferase / amino-acid N-acetyltransferase: 111403143.

Reaction sequence 4
Step 1: 3-Methyl-2-oxobutanoic acid + Acetyl-CoA => alpha-Isopropylmalate. alpha-Isopropylmalate + CoA <=> Acetyl-CoA + 3-Methyl-2-oxobutanoic acid + H2O (R01213, EC 2.3.3.13). Catalysed by 2-isopropylmalate synthase: 111396636, 111396664.
Step 2: alpha-Isopropylmalate => (2R,3S)-3-Isopropylmalate. alpha-Isopropylmalate <=> 2-Isopropylmaleate + H2O (R03968, EC 4.2.1.33). Catalysed by 3-isopropylmalate/(R)-2-methylmalate dehydratase large subunit: 111392150; 3-isopropylmalate/(R)-2-methylmalate dehydratase small subunit: 111386762, 111388494. Then: (2R,3S)-3-Isopropylmalate <=> 2-Isopropylmaleate + H2O (R04001, EC 4.2.1.33). Catalysed by 3-isopropylmalate/(R)-2-methylmalate dehydratase large subunit: 111392150; 3-isopropylmalate/(R)-2-methylmalate dehydratase small subunit: 111386762, 111388494.
Step 3: (2R,3S)-3-Isopropylmalate => 4-Methyl-2-oxopentanoate. (2R,3S)-3-Isopropylmalate + NAD+ <=> (2S)-2-Isopropyl-3-oxosuccinate + NADH + H+ (R04426, EC 1.1.1.85). Catalysed by 3-isopropylmalate dehydrogenase: 111393276. Then: 4-Methyl-2-oxopentanoate + CO2 <=> (2S)-2-Isopropyl-3-oxosuccinate (R01652). Non-enzymatic.

Reaction sequence 5 (genes listed for only part of it)
Step 1: Pyruvate => (R)-2-Methylmalate. Reaction R07399. No gene is listed for this step.
Step 2: (R)-2-Methylmalate => 2-Methylmaleate. (R)-2-Methylmalate <=> 2-Methylmaleate + H2O (R03896, EC 4.2.1.35). Catalysed by 3-isopropylmalate/(R)-2-methylmalate dehydratase large subunit: 111392150; 3-isopropylmalate/(R)-2-methylmalate dehydratase small subunit: 111386762, 111388494.
Step 3: 2-Methylmaleate => D-erythro-3-Methylmalate. 2-Methylmaleate + H2O <=> D-erythro-3-Methylmalate (R03898, EC 4.2.1.35). Catalysed by 3-isopropylmalate/(R)-2-methylmalate dehydratase large subunit: 111392150; 3-isopropylmalate/(R)-2-methylmalate dehydratase small subunit: 111386762, 111388494.
Step 4: D-erythro-3-Methylmalate => 2-Oxobutanoate. 2-Oxobutanoate + CO2 + NADH + H+ <=> D-erythro-3-Methylmalate + NAD+ (R00994, EC 1.1.1.85). Catalysed by 3-isopropylmalate dehydrogenase: 111393276.

Further reactions
L-Aspartate => 4-Phospho-L-aspartate. ATP + L-Aspartate <=> ADP + 4-Phospho-L-aspartate (R00480, EC 2.7.2.4). Catalysed by aspartate kinase: 111397854, 111409247.
4-Phospho-L-aspartate => L-Aspartate 4-semialdehyde. L-Aspartate 4-semialdehyde + Orthophosphate + NADP+ <=> 4-Phospho-L-aspartate + NADPH + H+ (R02291, EC 1.2.1.11). Catalysed by aspartate-semialdehyde dehydrogenase: 111399117.
2-Oxoglutarate <=> L-Glutamate. L-Alanine + 2-Oxoglutarate <=> Pyruvate + L-Glutamate (R00258, EC 2.6.1.2). Catalysed by alanine transaminase: 111367316, 111367317, 111367661; glutamate--glyoxylate aminotransferase: 111395357, 111404811, 111406319.
Links 2-Oxoglutarate + L-Phenylalanine and L-Glutamate + Phenylpyruvate. L-Phenylalanine + 2-Oxoglutarate <=> Phenylpyruvate + L-Glutamate (R00694, EC 2.6.1.1). Catalysed by aspartate aminotransferase, chloroplastic: 111368608; aspartate aminotransferase, cytoplasmic: 111375890, 111392828; aspartate aminotransferase, mitochondrial: 111389971.
Links 2-Oxoglutarate + L-Tyrosine and L-Glutamate + 3-(4-Hydroxyphenyl)pyruvate. L-Tyrosine + 2-Oxoglutarate <=> 3-(4-Hydroxyphenyl)pyruvate + L-Glutamate (R00734, EC 2.6.1.1). Catalysed by aspartate aminotransferase, chloroplastic: 111368608; aspartate aminotransferase, cytoplasmic: 111375890, 111392828; aspartate aminotransferase, mitochondrial: 111389971.
2-Oxoglutarate => Succinyl-CoA. 2-Oxoglutarate + CoA + NAD+ <=> Succinyl-CoA + CO2 + NADH + H+ (R08549, EC 1.2.1.105). Catalysed by 2-oxoglutarate dehydrogenase E1 component: 111384314; dihydrolipoyl dehydrogenase: 111371034, 111371329, 111376811, 111379960, 111389678, 111397370, 111409974; 2-oxoglutarate dehydrogenase E2 component (dihydrolipoamide succinyltransferase): 111376510, 111378529, 111398036.
2-Oxoadipate => Glutaryl-CoA. 2-Oxoadipate + CoA + NAD+ <=> Glutaryl-CoA + CO2 + NADH + H+ (R01933, EC 1.2.1.-). Catalysed by dihydrolipoyl dehydrogenase: 111371034, 111371329, 111376811, 111379960, 111389678, 111397370, 111409974; 2-oxoglutarate dehydrogenase E2 component (dihydrolipoamide succinyltransferase): 111376510, 111378529, 111398036.
Pyruvate => Acetyl-CoA. Pyruvate + CoA + NAD+ <=> Acetyl-CoA + CO2 + NADH + H+ (R00209, EC 1.2.1.104). Catalysed by pyruvate dehydrogenase E1 component subunit alpha: 111377285, 111387935, 111397543, 111409912; pyruvate dehydrogenase E1 component subunit beta: 111368049, 111370874, 111376292, 111397099, 111401800; dihydrolipoyl dehydrogenase: 111371034, 111371329, 111376811, 111379960, 111389678, 111397370, 111409974; pyruvate dehydrogenase E2 component (dihydrolipoyllysine-residue acetyltransferase): 111367715, 111369602, 111381579, 111386415, 111394387, 111398007, 111405964.
3-Methyl-2-oxobutanoic acid => 2-Methylpropanoyl-CoA. 3-Methyl-2-oxobutanoic acid + CoA + NAD+ <=> 2-Methylpropanoyl-CoA + CO2 + NADH + H+ (R01210, EC 1.2.1.25). Catalysed by 2-oxoisovalerate dehydrogenase E1 component subunit alpha: 111397063; 2-oxoisovalerate dehydrogenase E1 component subunit beta: 111384935; dihydrolipoyl dehydrogenase: 111371034, 111371329, 111376811, 111379960, 111389678, 111397370, 111409974; 2-oxoisovalerate dehydrogenase E2 component (dihydrolipoyl transacylase): 111392784.
2-Oxobutanoate <=> (S)-2-Aminobutanoate. (S)-2-Aminobutanoate + 2-Oxoglutarate <=> 2-Oxobutanoate + L-Glutamate (R10991, EC 2.6.1.42). Catalysed by branched-chain amino acid aminotransferase: 111367271, 111389017, 111401023, 111401025, 111410850.
2-Oxobutanoate <=> (S)-2-Aminobutanoate. L-Alanine + 2-Oxobutanoate <=> Pyruvate + (S)-2-Aminobutanoate (R10992, EC 2.6.1.44). Catalysed by alanine-glyoxylate transaminase / (R)-3-amino-2-methylpropionate-pyruvate transaminase: 111373090, 111383527, 111385678, 111403226, 111404063, 111407994.
(S)-3-Methyl-2-oxopentanoic acid => (S)-2-Methylbutanoyl-CoA. (S)-3-Methyl-2-oxopentanoic acid + CoA + NAD+ <=> (S)-2-Methylbutanoyl-CoA + CO2 + NADH + H+ (R03171, EC 1.2.1.25). Catalysed by 2-oxoisovalerate dehydrogenase E1 component subunit alpha: 111397063; 2-oxoisovalerate dehydrogenase E1 component subunit beta: 111384935; dihydrolipoyl dehydrogenase: 111371034, 111371329, 111376811, 111379960, 111389678, 111397370, 111409974; 2-oxoisovalerate dehydrogenase E2 component (dihydrolipoyl transacylase): 111392784.
Oxaloacetate <=> L-Aspartate. L-Aspartate + 2-Oxoglutarate <=> Oxaloacetate + L-Glutamate (R00355, EC 2.6.1.1). Catalysed by aspartate aminotransferase, chloroplastic: 111368608; aspartate aminotransferase, cytoplasmic: 111375890, 111392828; aspartate aminotransferase, mitochondrial: 111389971.
alpha-Isopropylmalate => (2R,3S)-3-Isopropylmalate. (2R,3S)-3-Isopropylmalate <=> alpha-Isopropylmalate (R10170, EC 4.2.1.33). Catalysed by 3-isopropylmalate/(R)-2-methylmalate dehydratase large subunit: 111392150; 3-isopropylmalate/(R)-2-methylmalate dehydratase small subunit: 111386762, 111388494.
(2R,3S)-3-Isopropylmalate => 4-Methyl-2-oxopentanoate. (2R,3S)-3-Isopropylmalate + NAD+ <=> 4-Methyl-2-oxopentanoate + CO2 + NADH + H+ (R10052, EC 1.1.1.85). Catalysed by 3-isopropylmalate dehydrogenase: 111393276.
4-Methyl-2-oxopentanoate <=> L-Leucine. L-Leucine + 2-Oxoglutarate <=> 4-Methyl-2-oxopentanoate + L-Glutamate (R01090, EC 2.6.1.42). Catalysed by branched-chain amino acid aminotransferase: 111367271, 111389017, 111401023, 111401025, 111410850.
4-Methyl-2-oxopentanoate => 3-Methylbutanoyl-CoA. 4-Methyl-2-oxopentanoate + CoA + NAD+ <=> 3-Methylbutanoyl-CoA + CO2 + NADH + H+ (R01651, EC 1.2.1.25). Catalysed by 2-oxoisovalerate dehydrogenase E1 component subunit alpha: 111397063; 2-oxoisovalerate dehydrogenase E1 component subunit beta: 111384935; dihydrolipoyl dehydrogenase: 111371034, 111371329, 111376811, 111379960, 111389678, 111397370, 111409974; 2-oxoisovalerate dehydrogenase E2 component (dihydrolipoyl transacylase): 111392784.
L-Alanine <=> Pyruvate. L-Alanine + Glyoxylate <=> Pyruvate + Glycine (R00369, EC 2.6.1.44). Catalysed by alanine-glyoxylate transaminase / (R)-3-amino-2-methylpropionate-pyruvate transaminase: 111373090, 111383527, 111385678, 111403226, 111404063, 111407994; alanine-glyoxylate transaminase / serine-glyoxylate transaminase / serine-pyruvate transaminase: 111392000, 111411900; glutamate--glyoxylate aminotransferase: 111395357, 111404811, 111406319.
Indolylmethylthiohydroximate => Indolylmethyl-desulfoglucosinolate. Indolylmethylthiohydroximate + UDP-glucose <=> Indolylmethyl-desulfoglucosinolate + UDP (R08164, EC 2.4.1.195). Catalysed by N-hydroxythioamide S-beta-glucosyltransferase: 111396141.
2-(2'-Methylthio)ethylmalic acid <=> 3-(2'-Methylthio)ethylmalic acid (R08620, EC 4.2.1.170). Catalysed by 3-isopropylmalate/(R)-2-methylmalate dehydratase large subunit: 111392150.
Links 2-Oxo-5-methylthiopentanoic acid and Homomethionine. 2-Oxo-5-methylthiopentanoic acid + L-Amino acid <=> Homomethionine + 2-Oxo acid (R08622, EC 2.6.1.-). Catalysed by branched-chain amino acid aminotransferase: 111367271, 111389017, 111401023, 111401025, 111410850.
4-Methylthiobutylthiohydroximate => 3-Methylthiopropyl-desulfoglucosinolate. 4-Methylthiobutylthiohydroximate + UDP-glucose <=> 3-Methylthiopropyl-desulfoglucosinolate + UDP (R08668, EC 2.4.1.195). Catalysed by N-hydroxythioamide S-beta-glucosyltransferase: 111396141.
2-(3'-Methylthio)propylmalic acid <=> 3-(3'-Methylthio)propylmalic acid (R08624, EC 4.2.1.170). Catalysed by 3-isopropylmalate/(R)-2-methylmalate dehydratase large subunit: 111392150.
Links 2-Oxo-6-methylthiohexanoic acid and Dihomomethionine. 2-Oxo-6-methylthiohexanoic acid + L-Amino acid <=> Dihomomethionine + 2-Oxo acid (R08626, EC 2.6.1.-). Catalysed by branched-chain amino acid aminotransferase: 111367271, 111389017, 111401023, 111401025, 111410850.
2-(4'-Methylthio)butylmalic acid <=> 3-(4'-Methylthio)butylmalic acid (R08628, EC 4.2.1.170). Catalysed by 3-isopropylmalate/(R)-2-methylmalate dehydratase large subunit: 111392150.
2-(5'-Methylthio)pentylmalic acid <=> 3-(5'-Methylthio)pentylmalic acid (R08634, EC 4.2.1.170). Catalysed by 3-isopropylmalate/(R)-2-methylmalate dehydratase large subunit: 111392150.
2-(6'-Methylthio)hexylmalic acid <=> 3-(6'-Methylthio)hexylmalic acid (R08641, EC 4.2.1.170). Catalysed by 3-isopropylmalate/(R)-2-methylmalate dehydratase large subunit: 111392150.
2-(7'-Methylthio)heptylmalic acid <=> 3-(7'-Methylthio)heptylmalic acid (R08645, EC 4.2.1.170). Catalysed by 3-isopropylmalate/(R)-2-methylmalate dehydratase large subunit: 111392150.
Phenylacetothiohydroximate => Benzyl-desulfoglucosinolate. UDP-glucose + Phenylacetothiohydroximate <=> UDP + Desulfoglucotropeolin (R03213, EC 2.4.1.195). Catalysed by N-hydroxythioamide S-beta-glucosyltransferase: 111396141.

This pathway is 2-Oxocarboxylic acid metabolism - Olea europaea var. sylvestris (wild olive).
KEGG pathway oeu01210
Class: Pathway map

2-Oxocarboxylic acids, also called 2-oxo acids and alpha-keto acids, are the most elementary set of metabolites that includes pyruvate (2-oxopropanoate), 2-oxobutanoate, oxaloacetate (2-oxosuccinate) and 2-oxoglutarate. This diagram illustrates the architecture of chain extension and modification reaction modules for 2-oxocarboxylic acids. The chain extension module RM001 is a tricarboxylic pathway where acetyl-CoA derived carbon is used to extend the chain length by one. The chain modification modules RM002 (including RM032) and RM033, together with a reductive amination step (RC00006 or RC00036), generate basic and branched-chain amino acids, respectively. The modification module RM030 is used in the biosynthesis of glucosinolates, a class of plant secondary metabolites, for conversion to oxime followed by addition of thio-glucose moiety. Furthermore, the chain extension from 2-oxoadipate to 2-oxosuberate is followed by coenzyme B biosynthesis in methonogenic archaea.

Modules complete in this genome
Valine/isoleucine biosynthesis, pyruvate => valine / 2-oxobutanoate => isoleucine (M00019)
Ornithine biosynthesis, glutamate => ornithine (M00028)
Citrate cycle, first carbon oxidation, oxaloacetate => 2-oxoglutarate (M00010)
Leucine biosynthesis, 2-oxoisovalerate => 2-oxoisocaproate (M00432)
Pyruvate oxidation, pyruvate => acetyl-CoA (M00307)
